TrL2_transposed_filled_constrained (YahyaFarooqi/AntiGEM): Exchange and demand reactions
Organism: Bacillus subtilis subsp. subtilis str. 168
17 reactions.

Boundary reactions, extracellular space, leaves the system: Acetate; CO2; Succinate; Glycolate; H2O.

Boundary reactions, extracellular space, enters the system: Iron (Fe3+); D-Glucose; L-Glutamate; Calcium; Sulfate; L-Tryptophan; Potassium; Magnesium; O2; Phosphate.

Boundary reactions, extracellular space, closed by default: Citrate.

Boundary reactions, extracellular space, both ways: Ammonium.